One subsystem of Genome-scale model of Yarrowia lipolytica W29 (yhong075-sketch/iyali26_gem), a genome-scale metabolic model of Yarrowia lipolytica: 11 reactions.

1. lignoceric acid transport, cell envelope-ER membrane
   lignoceric acid [endosome] <-> lignoceric acid [endosomal membrane]

2. cerotic acid transport, cell envelope-ER membrane
   cerotic acid [endosome] <-> cerotic acid [endosomal membrane]

3. zymosteryl palmitoleate transport, ER membrane-cell envelope
   zymosteryl palmitoleate [endosomal membrane] <-> zymosteryl palmitoleate [endosome]

4. zymosteryl oleate transport, ER membrane-cell envelope
   zymosteryl oleate [endosomal membrane] <-> zymosteryl oleate [endosome]

5. 1-phosphatidyl-1D-myo-inositol transport, ER membrane-cell envelope
   1-phosphatidyl-1D-myo-inositol [endosomal membrane] <-> 1-phosphatidyl-1D-myo-inositol [endosome]
   MetaNetX MNXR102336

6. phosphatidylcholine transport, ER membrane-cell envelope
   phosphatidylcholine [endosomal membrane] <-> phosphatidylcholine [endosome]
   MetaNetX MNXR156961

7. phosphatidylethanolamine transport, ER membrane-cell envelope
   phosphatidylethanolamine [endosomal membrane] <-> phosphatidylethanolamine [endosome]

8. phosphatidyl-L-serine transport, ER membrane-cell envelope
   phosphatidyl-L-serine [endosomal membrane] <-> phosphatidyl-L-serine [endosome]

9. phosphatidate transport, cell envelope-ER membrane
   phosphatidate [endosome] <-> phosphatidate [endosomal membrane]

10. 1-phosphatidyl-1D-myo-inositol 4-phosphate transport, cell envelope-ER membrane
   1-phosphatidyl-1D-myo-inositol 4-phosphate [endosome] <-> 1-phosphatidyl-1D-myo-inositol 4-phosphate [endosomal membrane]

11. 1-phosphatidyl-1D-myo-inositol 4,5-bisphosphate transport, cell envelope-ER membrane
   1-phosphatidyl-1D-myo-inositol 4,5-bisphosphate [endosome] <-> 1-phosphatidyl-1D-myo-inositol 4,5-bisphosphate [endosomal membrane]

Subsystem: Transport, ER membrane to cell envelope